# Other glycan degradation - Pedobacter sp. PACM 27299
KEGG pathway pep00511
Organism: Pedobacter sp. PACM 27299 (Prokaryotes > Bacteria > Bacteroidota > Pedobacter)
Genes are placed on KEGG's reference pathway by orthology. The organism may not use every step.
Class: Metabolism > Glycan biosynthesis and metabolism

Genes
* AQ505_14400: glycosyl hydrolase [K01186; EC 3.2.1.18]
* AQ505_22950: hypothetical protein [K01190; EC 3.2.1.23]
* AQ505_15280: hypothetical protein [K01190; EC 3.2.1.23]
* AQ505_15310: beta-galactosidase [K01190; EC 3.2.1.23]
* AQ505_24435: glycoside hydrolase family 2 [K01190; EC 3.2.1.23]
* AQ505_16180: beta-galactosidase [K01190; EC 3.2.1.23]
* AQ505_21150: beta-galactosidase [K01190; EC 3.2.1.23]
* AQ505_08265: hypothetical protein [K01190; EC 3.2.1.23]
* AQ505_13660: glycoside hydrolase [K01190; EC 3.2.1.23]
* AQ505_07290: glycoside hydrolase [K01190; EC 3.2.1.23]
* AQ505_14450: beta-N-acetylhexosaminidase [K12373; EC 3.2.1.52]
* AQ505_19305: beta-N-acetylhexosaminidase [K12373; EC 3.2.1.52]
* AQ505_15220: hypothetical protein [K12373; EC 3.2.1.52]
* AQ505_06550: hypothetical protein [K12373; EC 3.2.1.52]
* AQ505_06635: hypothetical protein [K12373; EC 3.2.1.52]
* AQ505_11280: beta-N-acetylhexosaminidase [K12373; EC 3.2.1.52]
* AQ505_06775: beta-hexosaminidase [K12373; EC 3.2.1.52]
* AQ505_11520: hypothetical protein [K12373; EC 3.2.1.52]
* AQ505_03280: beta-N-acetylhexosaminidase [K12373; EC 3.2.1.52]
* AQ505_21870: beta-N-acetylhexosaminidase [K12373; EC 3.2.1.52]
* AQ505_13190: hypothetical protein [K12373; EC 3.2.1.52]
* AQ505_18315: beta-N-acetylhexosaminidase [K12373; EC 3.2.1.52]
* AQ505_22350: beta-hexosaminidase [K12373; EC 3.2.1.52]
* AQ505_22355: hypothetical protein [K12373; EC 3.2.1.52]
* AQ505_06545: N-acetyl-beta-hexosaminidase [K14459; EC 3.2.1.52]
* AQ505_19080: alpha-L-fucosidase [K01206; EC 3.2.1.51]
* AQ505_15430: hypothetical protein [K01206; EC 3.2.1.51]
* AQ505_01815: hypothetical protein [K01206; EC 3.2.1.51]
* AQ505_11110: hypothetical protein [K01206; EC 3.2.1.51]
* AQ505_06780: alpha-L-fucosidase [K01206; EC 3.2.1.51]
* AQ505_07325: alpha-L-fucosidase [K01206; EC 3.2.1.51]
* AQ505_21210: hypothetical protein [K01206; EC 3.2.1.51]
* AQ505_21260: hypothetical protein [K01206; EC 3.2.1.51]
* AQ505_04785: alpha-L-fucosidase [K01206; EC 3.2.1.51]
* AQ505_07310: alpha-L-fucosidase [K01206; EC 3.2.1.51]
* AQ505_15480: glycoside hydrolase family 95 [K15923; EC 3.2.1.51]
* AQ505_15500: glycoside hydrolase [K15923; EC 3.2.1.51]
* AQ505_07225: alpha-L-fucosidase [K15923; EC 3.2.1.51]
* AQ505_07295: alpha-L-fucosidase [K15923; EC 3.2.1.51]
* AQ505_07200: hypothetical protein [K15923; EC 3.2.1.51]
* AQ505_13170: hypothetical protein [K15923; EC 3.2.1.51]
* AQ505_10495: glycosylasparaginase [K01444; EC 3.5.1.26]
* AQ505_23220: glucosylceramidase [K01201; EC 3.2.1.45]
* AQ505_16550: glycosyl hydrolase [K01201; EC 3.2.1.45]
